One subsystem of Gut microbiome atlas model msp_0645, a genome-scale metabolic model of [Clostridium] sp. CAG:452 (metagenomic species pangenome msp_0645): 12 reactions.
The model file names no subsystems; reactions are grouped by the subsystem or pathway that their identifiers have in BiGG, VMH, KEGG or MetaCyc, so a group may be only a fragment of its pathway.

1. ATP:D-ribose 5-phosphotransferase, EC 2.7.1.15
   ATP + D-Ribose => ADP + ribose-5-phosphate  (cytosol)

2. ATP:D-ribose-5-phosphate pyrophosphotransferase, EC 2.7.6.1
   ATP + ribose-5-phosphate => AMP + PRPP  (cytosol)

3. D-Ribose-5-phosphate ketol-isomerase, EC 5.3.1.6
   ribose-5-phosphate <=> D-Ribulose5-phosphate  (cytosol)

4. D-Ribulose-5-phosphate 3-epimerase, EC 5.1.3.1
   D-Ribulose5-phosphate <=> D-Xylulose5-phosphate  (cytosol)

5. D-Ribose 1,5-phosphomutase, EC 5.4.2.2, 5.4.2.7
   Ribose 1-phosphate <=> ribose-5-phosphate  (cytosol)

6. 2-Deoxy-D-ribose-5-phosphate acetaldehyde-lyase, EC 4.1.2.4
   deoxyribose-5-phosphate <=> Acetaldehyde + Glyceraldehyde3-phosphate  (cytosol)

7. Sedoheptulose-7-phosphate:D-glyceraldehyde-3-phosphate, EC 2.2.1.1
   Glyceraldehyde3-phosphate + Sedoheptulose7-phosphate => ribose-5-phosphate + D-Xylulose5-phosphate  (cytosol)

8. Sedoheptulose-7-phosphate:D-glyceraldehyde-3-phosphate, EC 2.2.1.2
   Glyceraldehyde3-phosphate + Sedoheptulose7-phosphate <=> D-fructose-6-phosphate + D-Erythrose4-phosphate  (cytosol)

9. 2-dehydro-3-deoxy-D-gluconate-6-phosphate, EC 4.1.2.14
   2-Keto-3-deoxy-6-phosphogluconate <=> Pyruvate + Glyceraldehyde3-phosphate  (cytosol)

10. beta-D-Glucose:NAD+ 1-oxoreductase, EC 1.1.1.47
   NAD + beta-D-Glucose <=> NADH + H+ + Gluconolactone  (cytosol)

11. beta-D-Glucose:NADP+ 1-oxoreductase, EC 1.1.1.47
   NADP + beta-D-Glucose <=> NADPH + H+ + Gluconolactone  (cytosol)

12. Deoxyribokinase, EC 2.7.1.15
   ADP + deoxyribose-5-phosphate <=> ATP + Thyminose  (cytosol)

Subsystem: Pentose phosphate pathway